One subsystem of Path2Models BMID000000141248, a genome-scale metabolic model of Methanoregula boonei (strain 6A8): 20 reactions and 23 genes.
The model assigns no subsystems; reactions are grouped by the KEGG pathway of their KEGG reaction, so a group may be only a fragment of its pathway. Arrows are two-way because the pipeline did not curate directions.

1. UDP-glucose:NAD+ 6-oxidoreductase, EC 1.1.1.22
   H2O + UDP-D-glucose(2-) + 2 NAD(+) ⇌ 3 H(+) + 2 NADH(2-) + UDP-alpha-D-glucuronate(3-)  (intracellular)
   Genes: MBOO_RS09175 [Mboo_1764] or MetaCyc_GH2T_1866_MONOMER or MetaCyc_GH2T_1794_MONOMER

2. UDP-N-acetyl-D-mannosamine:NAD+ 1-oxidoreductase, EC 1.1.1.336
   H2O + 2 NAD(+) + UDP-N-acetyl-alpha-D-mannosamine ⇌ 3 H(+) + 2 NADH(2-) + UDP-N-acetyl-alpha-D-mannosaminouronate  (intracellular)
   Genes: MBOO_RS09545 [Mboo_1832]

3. GDP-D-mannose:NAD+ 6-oxidoreductase, EC 1.1.1.132
   H2O + 2 NAD(+) + GDP-alpha-D-mannose ⇌ 3 H(+) + 2 NADH(2-) + GDP-D-mannuronate  (intracellular)
   Genes: MetaCyc_GH2T_1866_MONOMER

4. GDP-mannose 4,6-hydro-lyase (GDP-4-dehydro-6-deoxy-D-mannose-forming), EC 4.2.1.47
   H2O + GDP-4-dehydro-6-deoxy-alpha-D-mannose(2-) ⇌ GDP-alpha-D-mannose  (intracellular)
   Genes: gmd [Mboo_1762] or MetaCyc_GH2T_1792_MONOMER

5. GTP:alpha-D-mannose-1-phosphate guanylyltransferase, EC 2.7.7.13
   H(+) + GTP + alpha-D-mannose 1-phosphate(2-) ⇌ diphosphate(3-) + GDP-alpha-D-mannose  (intracellular)
   Genes: MBOO_RS09890 [Mboo_1899] or MBOO_RS12770 [Mboo_2443] or MetaCyc_GH2T_2500_MONOMER

6. GDP:D-mannose-1-phosphate guanylyltransferase, EC 2.7.7.22
   H(+) + GDP-alpha-D-mannose + phosphate ⇌ H(+) + GDP(2-) + alpha-D-mannose 1-phosphate(2-)  (intracellular)
   Genes: MBOO_RS09890 [Mboo_1899] or MBOO_RS12770 [Mboo_2443] or MetaCyc_GH2T_2500_MONOMER

7. D-mannose 6-phosphate 1,6-phosphomutase, EC 5.4.2.8
   alpha-D-mannose 1-phosphate(2-) ⇌ D-mannopyranose 6-phosphate(2-)  (intracellular)
   Genes: glmM [Mboo_0714] or MetaCyc_GH2T_727_MONOMER

8. D-mannose-6-phosphate aldose-ketose-isomerase, EC 5.3.1.8
   beta-D-fructofuranose 6-phosphate(2-) ⇌ D-mannopyranose 6-phosphate(2-)  (intracellular)
   Genes: MBOO_RS12770 [Mboo_2443] or MetaCyc_GH2T_2500_MONOMER

9. UTP:alpha-D-glucose-1-phosphate uridylyltransferase, EC 2.7.7.9
   H(+) + diphosphate(3-) + UDP-D-glucose(2-) ⇌ H(+) + UTP (3-) + alpha-D-glucose 1-phosphate(2-)  (intracellular)
   Genes: galU [Mboo_1765] or MetaCyc_GH2T_1795_MONOMER

10. alpha-D-Glucose 1-phosphate 1,6-phosphomutase, EC 5.4.2.10, 5.4.2.2, 5.4.2.5, 5.4.2.6, 5.4.2.8
   alpha-D-glucose 6-phosphate(2-) ⇌ alpha-D-glucose 1-phosphate(2-)  (intracellular)
   Genes: glmM [Mboo_0714] or MetaCyc_GH2T_259_MONOMER

11. UTP:N-acetyl-alpha-D-glucosamine-1-phosphate uridylyltransferase, EC 2.7.7.23
   H(+) + diphosphate(3-) + UDP-N-acetyl-alpha-D-glucosamine(2-) ⇌ H(+) + UTP (3-) + N-acetyl-alpha-D-glucosamine 1-phosphate(2-)  (intracellular)
   Genes: glmU [Mboo_0254]

12. Acetyl-CoA:D-glucosamine-1-phosphate N-acetyltransferase, EC 2.3.1.157
   H(+) + CoA + N-acetyl-alpha-D-glucosamine 1-phosphate(2-) ⇌ acetyl-CoA(4-) + alpha-D-glucosamine 1-phosphate(1-)  (intracellular)
   Genes: glmU [Mboo_0254]

13. D-Glucosamine 1-phosphate 1,6-phosphomutase, EC 5.4.2.10, 5.4.2.2
   alpha-D-glucosamine 1-phosphate(1-) ⇌ 2-ammonio-2-deoxy-D-glucopyranose 6-phosphate(1-)  (intracellular)
   Genes: MBOO_RS01285 [Mboo_0255]

14. L-glutamine:D-fructose-6-phosphate isomerase (deaminating), EC 2.6.1.16
   L-glutamine zwitterion + beta-D-fructofuranose 6-phosphate(2-) ⇌ 2-ammonio-2-deoxy-D-glucopyranose 6-phosphate(1-) + L-glutamate  (intracellular)
   Genes: glmS [Mboo_0252] or MetaCyc_GH2T_256_MONOMER

15. D-glucosamine-6-phosphate aminohydrolase (ketol isomerizing), EC 3.5.99.6
   H2O + 2-ammonio-2-deoxy-D-glucopyranose 6-phosphate(1-) ⇌ NH4(+) + beta-D-fructofuranose 6-phosphate(2-)  (intracellular)
   Genes: glmS [Mboo_0252]

16. alpha-D-Glucose 6-phosphate ketol-isomerase, EC 5.3.1.9
   beta-D-fructofuranose 6-phosphate(2-) ⇌ alpha-D-glucose 6-phosphate(2-)  (intracellular)
   Genes: MBOO_RS12160 [Mboo_2325] or MetaCyc_GH2T_2381_MONOMER

17. ATP:alpha-D-glucose 6-phosphotransferase, EC 2.7.1.1, 2.7.1.2
   H(+) + alpha-D-glucose 6-phosphate(2-) + ADP ⇌ ATP + alpha-D-glucose  (intracellular)
   Genes: MBOO_RS07980 [Mboo_1525]

18. Polyphosphate:D-glucose 6-phosphotransferase, EC 2.7.1.63
   an oligophosphate + alpha-D-glucose ⇌ an oligophosphate + alpha-D-glucose 6-phosphate(2-)  (intracellular)
   Genes: MBOO_RS07980 [Mboo_1525]

19. UDP-glucose 4-epimerase, EC 5.1.3.2
   UDP-D-glucose(2-) ⇌ UDP-alpha-D-galactose  (intracellular)
   Genes: MBOO_RS03515 [Mboo_0677]

20. CDP-3,6-dideoxy-D-glucose 2-epimerase, EC 5.1.3.10
   CDP-3,6-dideoxy-D-mannose(2-) ⇌ CDP-3,6-dideoxy-D-glucose(2-)  (intracellular)
   Genes: MBOO_RS09190 [Mboo_1767]

Genes: MBOO_RS12160, MetaCyc_GH2T_2381_MONOMER, glmM, MetaCyc_GH2T_259_MONOMER, galU, MetaCyc_GH2T_1795_MONOMER, MBOO_RS09175, MetaCyc_GH2T_1866_MONOMER, MetaCyc_GH2T_1794_MONOMER, MBOO_RS12770, MetaCyc_GH2T_2500_MONOMER, MetaCyc_GH2T_727_MONOMER, gmd, MetaCyc_GH2T_1792_MONOMER, MBOO_RS09890, MBOO_RS03515, glmS, MetaCyc_GH2T_256_MONOMER, glmU, MBOO_RS01285, MBOO_RS09545, MBOO_RS09190, MBOO_RS07980

Subsystem: Amino sugar and nucleotide sugar metabolism